# Fatty acid biosynthesis - Escherichia coli O45:K1:H7 S88 (ExPEC)
KEGG pathway ecz00061
Organism: Escherichia coli O45:K1:H7 S88 (ExPEC) (Prokaryotes > Bacteria > Enterobacteria > Escherichia)
Derived from the reference map by orthology, which does not show that the pathway is active here.
Class: Metabolism > Lipid metabolism

[Fatty acid biosynthesis, elongation (module M00083, complete in this genome)]
Step 1: Acetyl-[acyl-carrier protein] + Malonyl-[acyl-carrier protein] => Acetoacetyl-[acp]. Acetyl-[acyl-carrier protein] + Malonyl-[acyl-carrier protein] <=> Acetoacetyl-[acp] + CO2 + Acyl-carrier protein (R04355, EC 2.3.1.179, 2.3.1.41). Catalysed by 3-oxoacyl-[acyl-carrier-protein] synthase I: fabB (ECS88_2471); 3-oxoacyl-[acyl-carrier-protein] synthase II: fabF (ECS88_1109).
Step 2: Acetoacetyl-[acp] <=> (3R)-3-Hydroxybutanoyl-[acyl-carrier protein]. (3R)-3-Hydroxybutanoyl-[acyl-carrier protein] + NADP+ <=> Acetoacetyl-[acp] + NADPH + H+ (R04533, EC 1.1.1.100). Catalysed by 3-oxoacyl-[acyl-carrier protein] reductase: fabG (ECS88_1107), ECS88_4798.
Step 3: (3R)-3-Hydroxybutanoyl-[acyl-carrier protein] <=> But-2-enoyl-[acyl-carrier protein]. (3R)-3-Hydroxybutanoyl-[acyl-carrier protein] <=> But-2-enoyl-[acyl-carrier protein] + H2O (R04428, EC 4.2.1.59). Catalysed by 3-hydroxyacyl-[acyl-carrier protein] dehydratase / trans-2-decenoyl-[acyl-carrier protein] isomerase: fabA (ECS88_0975); 3-hydroxyacyl-[acyl-carrier-protein] dehydratase: fabZ (ECS88_0191).
Step 4: But-2-enoyl-[acyl-carrier protein] <=> Butyryl-[acp]. Butyryl-[acp] + NAD+ <=> But-2-enoyl-[acyl-carrier protein] + NADH + H+ (R04429, EC 1.3.1.9). Catalysed by enoyl-[acyl-carrier protein] reductase I: fabI (ECS88_1430). Alternatively: Butyryl-[acp] + NADP+ <=> But-2-enoyl-[acyl-carrier protein] + NADPH + H+ (R04430, EC 1.3.1.10). Catalysed by enoyl-[acyl-carrier protein] reductase I: fabI.
Step 5: Butyryl-[acp] + Malonyl-[acyl-carrier protein] => 3-Oxohexanoyl-[acp]. Butyryl-[acp] + Malonyl-[acyl-carrier protein] <=> 3-Oxohexanoyl-[acp] + CO2 + Acyl-carrier protein (R04952, EC 2.3.1.179, 2.3.1.41). Catalysed by 3-oxoacyl-[acyl-carrier-protein] synthase I: fabB; 3-oxoacyl-[acyl-carrier-protein] synthase II: fabF.
Step 6: 3-Oxohexanoyl-[acp] <=> (3R)-3-Hydroxyhexanoyl-[acyl-carrier protein]. (3R)-3-Hydroxyhexanoyl-[acyl-carrier protein] + NADP+ <=> 3-Oxohexanoyl-[acp] + NADPH + H+ (R04953, EC 1.1.1.100). Catalysed by 3-oxoacyl-[acyl-carrier protein] reductase: fabG, ECS88_4798.
Step 7: (3R)-3-Hydroxyhexanoyl-[acyl-carrier protein] <=> trans-Hex-2-enoyl-[acp]. (3R)-3-Hydroxyhexanoyl-[acyl-carrier protein] <=> trans-Hex-2-enoyl-[acp] + H2O (R04954, EC 4.2.1.59). Catalysed by 3-hydroxyacyl-[acyl-carrier protein] dehydratase / trans-2-decenoyl-[acyl-carrier protein] isomerase: fabA; 3-hydroxyacyl-[acyl-carrier-protein] dehydratase: fabZ.
Step 8: trans-Hex-2-enoyl-[acp] <=> Hexanoyl-[acp]. Hexanoyl-[acp] + NAD+ <=> trans-Hex-2-enoyl-[acp] + NADH + H+ (R04955, EC 1.3.1.9). Catalysed by enoyl-[acyl-carrier protein] reductase I: fabI. Alternatively: Hexanoyl-[acp] + NADP+ <=> trans-Hex-2-enoyl-[acp] + NADPH + H+ (R04956, EC 1.3.1.10). Catalysed by enoyl-[acyl-carrier protein] reductase I: fabI.
Step 9: Hexanoyl-[acp] + Malonyl-[acyl-carrier protein] => 3-Oxooctanoyl-[acp]. Hexanoyl-[acp] + Malonyl-[acyl-carrier protein] <=> 3-Oxooctanoyl-[acp] + CO2 + Acyl-carrier protein (R04957, EC 2.3.1.179, 2.3.1.41). Catalysed by 3-oxoacyl-[acyl-carrier-protein] synthase I: fabB; 3-oxoacyl-[acyl-carrier-protein] synthase II: fabF.
Step 10: 3-Oxooctanoyl-[acp] <=> (3R)-3-Hydroxyoctanoyl-[acyl-carrier protein]. (3R)-3-Hydroxyoctanoyl-[acyl-carrier protein] + NADP+ <=> 3-Oxooctanoyl-[acp] + NADPH + H+ (R04536, EC 1.1.1.100). Catalysed by 3-oxoacyl-[acyl-carrier protein] reductase: fabG, ECS88_4798.
Step 11: (3R)-3-Hydroxyoctanoyl-[acyl-carrier protein] <=> trans-Oct-2-enoyl-[acp]. (3R)-3-Hydroxyoctanoyl-[acyl-carrier protein] <=> trans-Oct-2-enoyl-[acp] + H2O (R04537, EC 4.2.1.59). Catalysed by 3-hydroxyacyl-[acyl-carrier protein] dehydratase / trans-2-decenoyl-[acyl-carrier protein] isomerase: fabA; 3-hydroxyacyl-[acyl-carrier-protein] dehydratase: fabZ.
Step 12: trans-Oct-2-enoyl-[acp] <=> Octanoyl-[acp]. Octanoyl-[acp] + NAD+ <=> trans-Oct-2-enoyl-[acp] + NADH + H+ (R04958, EC 1.3.1.9). Catalysed by enoyl-[acyl-carrier protein] reductase I: fabI. Alternatively: Octanoyl-[acp] + NADP+ <=> trans-Oct-2-enoyl-[acp] + NADPH + H+ (R04959, EC 1.3.1.10). Catalysed by enoyl-[acyl-carrier protein] reductase I: fabI.
Step 13: Octanoyl-[acp] + Malonyl-[acyl-carrier protein] => 3-Oxodecanoyl-[acp]. Octanoyl-[acp] + Malonyl-[acyl-carrier protein] <=> 3-Oxodecanoyl-[acp] + CO2 + Acyl-carrier protein (R04960, EC 2.3.1.179, 2.3.1.41). Catalysed by 3-oxoacyl-[acyl-carrier-protein] synthase I: fabB; 3-oxoacyl-[acyl-carrier-protein] synthase II: fabF.
Step 14: 3-Oxodecanoyl-[acp] <=> (3R)-3-Hydroxydecanoyl-[acyl-carrier protein]. (3R)-3-Hydroxydecanoyl-[acyl-carrier protein] + NADP+ <=> 3-Oxodecanoyl-[acp] + NADPH (R04534, EC 1.1.1.100). Catalysed by 3-oxoacyl-[acyl-carrier protein] reductase: fabG, ECS88_4798.
Step 15: (3R)-3-Hydroxydecanoyl-[acyl-carrier protein] <=> trans-Dec-2-enoyl-[acp]. (3R)-3-Hydroxydecanoyl-[acyl-carrier protein] <=> trans-Dec-2-enoyl-[acp] + H2O (R04535, EC 4.2.1.59). Catalysed by 3-hydroxyacyl-[acyl-carrier protein] dehydratase / trans-2-decenoyl-[acyl-carrier protein] isomerase: fabA; 3-hydroxyacyl-[acyl-carrier-protein] dehydratase: fabZ.
Step 16: trans-Dec-2-enoyl-[acp] <=> Decanoyl-[acp]. Decanoyl-[acp] + NAD+ <=> trans-Dec-2-enoyl-[acp] + NADH + H+ (R04961, EC 1.3.1.9). Catalysed by enoyl-[acyl-carrier protein] reductase I: fabI. Alternatively: Decanoyl-[acp] + NADP+ <=> trans-Dec-2-enoyl-[acp] + NADPH + H+ (R04962, EC 1.3.1.10). Catalysed by enoyl-[acyl-carrier protein] reductase I: fabI.
Step 17: Decanoyl-[acp] + Malonyl-[acyl-carrier protein] => 3-Oxododecanoyl-[acp]. Decanoyl-[acp] + Malonyl-[acyl-carrier protein] <=> 3-Oxododecanoyl-[acp] + CO2 + Acyl-carrier protein (R04963, EC 2.3.1.179, 2.3.1.41). Catalysed by 3-oxoacyl-[acyl-carrier-protein] synthase I: fabB; 3-oxoacyl-[acyl-carrier-protein] synthase II: fabF.
Step 18: 3-Oxododecanoyl-[acp] <=> (3R)-3-Hydroxydodecanoyl-[acyl-carrier protein]. (3R)-3-Hydroxydodecanoyl-[acyl-carrier protein] + NADP+ <=> 3-Oxododecanoyl-[acp] + NADPH + H+ (R04964, EC 1.1.1.100). Catalysed by 3-oxoacyl-[acyl-carrier protein] reductase: fabG, ECS88_4798.
Step 19: (3R)-3-Hydroxydodecanoyl-[acyl-carrier protein] <=> trans-Dodec-2-enoyl-[acp]. (3R)-3-Hydroxydodecanoyl-[acyl-carrier protein] <=> trans-Dodec-2-enoyl-[acp] + H2O (R04965, EC 4.2.1.59). Catalysed by 3-hydroxyacyl-[acyl-carrier protein] dehydratase / trans-2-decenoyl-[acyl-carrier protein] isomerase: fabA; 3-hydroxyacyl-[acyl-carrier-protein] dehydratase: fabZ.
Step 20: trans-Dodec-2-enoyl-[acp] <=> Dodecanoyl-[acyl-carrier protein]. Dodecanoyl-[acyl-carrier protein] + NAD+ <=> trans-Dodec-2-enoyl-[acp] + NADH + H+ (R04724, EC 1.3.1.9). Catalysed by enoyl-[acyl-carrier protein] reductase I: fabI. Alternatively: Dodecanoyl-[acyl-carrier protein] + NADP+ <=> trans-Dodec-2-enoyl-[acp] + NADPH + H+ (R04725, EC 1.3.1.10). Catalysed by enoyl-[acyl-carrier protein] reductase I: fabI.
Step 21: Dodecanoyl-[acyl-carrier protein] + Malonyl-[acyl-carrier protein] => 3-Oxotetradecanoyl-[acp]. Dodecanoyl-[acyl-carrier protein] + Malonyl-[acyl-carrier protein] <=> 3-Oxotetradecanoyl-[acp] + CO2 + Acyl-carrier protein (R04726, EC 2.3.1.179, 2.3.1.41). Catalysed by 3-oxoacyl-[acyl-carrier-protein] synthase I: fabB; 3-oxoacyl-[acyl-carrier-protein] synthase II: fabF.
Step 22: 3-Oxotetradecanoyl-[acp] <=> (3R)-3-Hydroxytetradecanoyl-[acyl-carrier protein]. (3R)-3-Hydroxytetradecanoyl-[acyl-carrier protein] + NADP+ <=> 3-Oxotetradecanoyl-[acp] + NADPH + H+ (R04566, EC 1.1.1.100). Catalysed by 3-oxoacyl-[acyl-carrier protein] reductase: fabG, ECS88_4798.
Step 23: (3R)-3-Hydroxytetradecanoyl-[acyl-carrier protein] <=> trans-Tetradec-2-enoyl-[acp]. (3R)-3-Hydroxytetradecanoyl-[acyl-carrier protein] <=> trans-Tetradec-2-enoyl-[acp] + H2O (R04568, EC 4.2.1.59). Catalysed by 3-hydroxyacyl-[acyl-carrier protein] dehydratase / trans-2-decenoyl-[acyl-carrier protein] isomerase: fabA; 3-hydroxyacyl-[acyl-carrier-protein] dehydratase: fabZ.
Step 24: trans-Tetradec-2-enoyl-[acp] <=> Tetradecanoyl-[acp]. Tetradecanoyl-[acp] + NAD+ <=> trans-Tetradec-2-enoyl-[acp] + NADH + H+ (R04966, EC 1.3.1.9). Catalysed by enoyl-[acyl-carrier protein] reductase I: fabI. Alternatively: Tetradecanoyl-[acp] + NADP+ <=> trans-Tetradec-2-enoyl-[acp] + NADPH + H+ (R04967, EC 1.3.1.10). Catalysed by enoyl-[acyl-carrier protein] reductase I: fabI.
Step 25: Tetradecanoyl-[acp] + Malonyl-[acyl-carrier protein] => 3-Oxohexadecanoyl-[acp]. Tetradecanoyl-[acp] + Malonyl-[acyl-carrier protein] <=> 3-Oxohexadecanoyl-[acp] + CO2 + Acyl-carrier protein (R04968, EC 2.3.1.179, 2.3.1.41). Catalysed by 3-oxoacyl-[acyl-carrier-protein] synthase I: fabB; 3-oxoacyl-[acyl-carrier-protein] synthase II: fabF.
Step 26: 3-Oxohexadecanoyl-[acp] <=> (3R)-3-Hydroxypalmitoyl-[acyl-carrier protein]. (3R)-3-Hydroxypalmitoyl-[acyl-carrier protein] + NADP+ <=> 3-Oxohexadecanoyl-[acp] + NADPH + H+ (R04543, EC 1.1.1.100). Catalysed by 3-oxoacyl-[acyl-carrier protein] reductase: fabG, ECS88_4798.
Step 27: (3R)-3-Hydroxypalmitoyl-[acyl-carrier protein] <=> trans-Hexadec-2-enoyl-[acp]. (3R)-3-Hydroxypalmitoyl-[acyl-carrier protein] <=> trans-Hexadec-2-enoyl-[acp] + H2O (R04544, EC 4.2.1.59). Catalysed by 3-hydroxyacyl-[acyl-carrier protein] dehydratase / trans-2-decenoyl-[acyl-carrier protein] isomerase: fabA; 3-hydroxyacyl-[acyl-carrier-protein] dehydratase: fabZ.
Step 28: trans-Hexadec-2-enoyl-[acp] <=> Hexadecanoyl-[acp]. Hexadecanoyl-[acp] + NAD+ <=> trans-Hexadec-2-enoyl-[acp] + NADH + H+ (R04969, EC 1.3.1.9). Catalysed by enoyl-[acyl-carrier protein] reductase I: fabI. Alternatively: Hexadecanoyl-[acp] + NADP+ <=> trans-Hexadec-2-enoyl-[acp] + NADPH + H+ (R04970, EC 1.3.1.10). Catalysed by enoyl-[acyl-carrier protein] reductase I: fabI.

[Fatty acid biosynthesis, initiation (module M00082, complete in this genome)]
Step 1: Acetyl-CoA <=> Malonyl-CoA. ATP + Acetyl-CoA + HCO3- <=> ADP + Orthophosphate + Malonyl-CoA (R00742, EC 6.4.1.2). Catalysed by acetyl-CoA carboxylase, biotin carboxylase subunit: accC (ECS88_3632); acetyl-CoA carboxylase carboxyl transferase subunit alpha: accA (ECS88_0196); acetyl-CoA carboxylase carboxyl transferase subunit beta: accD (ECS88_2463); acetyl-CoA carboxylase biotin carboxyl carrier protein: accB (ECS88_3631).
Step 2: Malonyl-CoA => Malonyl-[acyl-carrier protein]. Malonyl-CoA + Acyl-carrier protein <=> CoA + Malonyl-[acyl-carrier protein] (R01626, EC 2.3.1.39). Catalysed by [acyl-carrier-protein] S-malonyltransferase: fabD (ECS88_1106).
Step 3: From the substrate of step 1: Acetyl-CoA => Acetyl-[acyl-carrier protein]. Reaction R01624. No gene is listed for this step.
Step 4: Acetyl-[acyl-carrier protein] + Malonyl-[acyl-carrier protein] => Acetoacetyl-[acp]. Reaction R04355 (fabB, fabF), as in step 1 of module M00083.
  Alternative to steps 3-4: Acetyl-CoA + Malonyl-[acyl-carrier protein] => Acetoacetyl-[acp]. Acetyl-CoA + Malonyl-[acyl-carrier protein] <=> Acetoacetyl-[acp] + CoA + CO2 (R10707, EC 2.3.1.180). Catalysed by 3-oxoacyl-[acyl-carrier-protein] synthase III: fabH (ECS88_1105).

[Further reactions]
  Hexadecanoic acid => Palmitoyl-CoA. ATP + Hexadecanoic acid + CoA <=> AMP + Palmitoyl-CoA + Diphosphate (R01280, EC 6.2.1.3). Catalysed by long-chain-fatty-acid---CoA ligase: fadD (ECS88_1857).
  Acyl-[acyl-carrier protein] + Malonyl-[acyl-carrier protein] => 3-Oxoacyl-[acyl-carrier protein]. Acyl-[acyl-carrier protein] + Malonyl-[acyl-carrier protein] <=> 3-Oxoacyl-[acyl-carrier protein] + CO2 + Acyl-carrier protein (R02768, EC 2.3.1.179, 2.3.1.41). Catalysed by 3-oxoacyl-[acyl-carrier-protein] synthase I: fabB; 3-oxoacyl-[acyl-carrier-protein] synthase II: fabF.
  3-Oxoacyl-[acyl-carrier protein] <=> (3R)-3-Hydroxyacyl-[acyl-carrier protein]. (3R)-3-Hydroxyacyl-[acyl-carrier protein] + NADP+ <=> 3-Oxoacyl-[acyl-carrier protein] + NADPH + H+ (R02767, EC 1.1.1.100). Catalysed by 3-oxoacyl-[acyl-carrier protein] reductase: fabG, ECS88_4798.
  (3R)-3-Hydroxyacyl-[acyl-carrier protein] <=> trans-2,3-Dehydroacyl-[acyl-carrier protein]. (3R)-3-Hydroxyacyl-[acyl-carrier protein] <=> trans-2,3-Dehydroacyl-[acyl-carrier protein] + H2O (R10208, EC 4.2.1.59). Catalysed by 3-hydroxyacyl-[acyl-carrier protein] dehydratase / trans-2-decenoyl-[acyl-carrier protein] isomerase: fabA; 3-hydroxyacyl-[acyl-carrier-protein] dehydratase: fabZ.
  trans-2,3-Dehydroacyl-[acyl-carrier protein] <=> Acyl-[acyl-carrier protein]. Acyl-[acyl-carrier protein] + NAD+ <=> trans-2,3-Dehydroacyl-[acyl-carrier protein] + NADH + H+ (R01403, EC 1.3.1.9). Catalysed by enoyl-[acyl-carrier protein] reductase I: fabI.
  trans-2,3-Dehydroacyl-[acyl-carrier protein] <=> Acyl-[acyl-carrier protein]. Acyl-[acyl-carrier protein] + NADP+ <=> trans-2,3-Dehydroacyl-[acyl-carrier protein] + NADPH + H+ (R01404, EC 1.3.1.10). Catalysed by enoyl-[acyl-carrier protein] reductase I: fabI.
  Hexadecanoyl-[acp] + Malonyl-[acyl-carrier protein] => 3-Oxostearoyl-[acp]. Hexadecanoyl-[acp] + Malonyl-[acyl-carrier protein] <=> 3-Oxostearoyl-[acp] + Acyl-carrier protein + CO2 (R07762, EC 2.3.1.179, 2.3.1.41). Catalysed by 3-oxoacyl-[acyl-carrier-protein] synthase I: fabB; 3-oxoacyl-[acyl-carrier-protein] synthase II: fabF.
  3-Oxostearoyl-[acp] <=> (3R)-3-Hydroxyoctadecanoyl-[acyl-carrier protein]. 3-Oxostearoyl-[acp] + NADPH + H+ <=> (3R)-3-Hydroxyoctadecanoyl-[acyl-carrier protein] + NADP+ (R07763, EC 1.1.1.100). Catalysed by 3-oxoacyl-[acyl-carrier protein] reductase: fabG, ECS88_4798.
  (3R)-3-Hydroxyoctadecanoyl-[acyl-carrier protein] <=> (2E)-Octadecenoyl-[acp]. (3R)-3-Hydroxyoctadecanoyl-[acyl-carrier protein] <=> (2E)-Octadecenoyl-[acp] + H2O (R07764, EC 2.3.1.-, 4.2.1.-). Catalysed by 3-hydroxyacyl-[acyl-carrier-protein] dehydratase: fabZ.
  (2E)-Octadecenoyl-[acp] <=> Octadecanoyl-[acyl-carrier protein]. (2E)-Octadecenoyl-[acp] + NADH + H+ <=> Octadecanoyl-[acyl-carrier protein] + NAD+ (R07765, EC 1.3.1.9). Catalysed by enoyl-[acyl-carrier protein] reductase I: fabI.
  trans-Dec-2-enoyl-[acp] <=> cis-Dec-3-enoyl-[acp] (R07639, EC 5.3.3.14). Catalysed by 3-hydroxyacyl-[acyl-carrier protein] dehydratase / trans-2-decenoyl-[acyl-carrier protein] isomerase: fabA.
  Long-chain fatty acid => Long-chain acyl-CoA. ATP + Long-chain fatty acid + CoA <=> AMP + Diphosphate + Long-chain acyl-CoA (R00390, EC 6.2.1.3). Catalysed by long-chain-fatty-acid---CoA ligase: fadD.

[Compounds on the reference map, across all species]
Acetyl-CoA; Malonyl-CoA; Palmitoyl-CoA; Acyl-[acyl-carrier protein]; Acyl-carrier protein; Hexadecanoic acid; Malonate; Long-chain fatty acid; 3-Oxoacyl-[acyl-carrier protein]; trans-2,3-Dehydroacyl-[acyl-carrier protein]; (9Z)-Octadecenoic acid; Oleoyl-[acyl-carrier protein]; Malonyl-[acyl-carrier protein]; (3R)-3-Hydroxyacyl-[acyl-carrier protein]; Octadecanoic acid; Decanoic acid; Dodecanoic acid; Long-chain acyl-CoA; Acetyl-[acyl-carrier protein]; Octadecanoyl-[acyl-carrier protein]; cis-Dec-3-enoyl-[acp]; But-2-enoyl-[acyl-carrier protein]; (3R)-3-Hydroxybutanoyl-[acyl-carrier protein]; (3R)-3-Hydroxydecanoyl-[acyl-carrier protein]; (3R)-3-Hydroxyoctanoyl-[acyl-carrier protein]; (3R)-3-Hydroxypalmitoyl-[acyl-carrier protein]; (3R)-3-Hydroxytetradecanoyl-[acyl-carrier protein]; Dodecanoyl-[acyl-carrier protein]; Acetoacetyl-[acp]; Butyryl-[acp]; 3-Oxohexanoyl-[acp]; (3R)-3-Hydroxyhexanoyl-[acyl-carrier protein]; trans-Hex-2-enoyl-[acp]; Hexanoyl-[acp]; 3-Oxooctanoyl-[acp]; trans-Oct-2-enoyl-[acp]; Octanoyl-[acp]; 3-Oxodecanoyl-[acp]; trans-Dec-2-enoyl-[acp]; Decanoyl-[acp]; 3-Oxododecanoyl-[acp]; (3R)-3-Hydroxydodecanoyl-[acyl-carrier protein]; trans-Dodec-2-enoyl-[acp]; 3-Oxotetradecanoyl-[acp]; trans-Tetradec-2-enoyl-[acp]; Tetradecanoyl-[acp]; 3-Oxohexadecanoyl-[acp]; trans-Hexadec-2-enoyl-[acp]; Hexadecanoyl-[acp]; Octanoic acid; Tetradecanoic acid; (9Z)-Hexadecenoic acid; 3-Oxostearoyl-[acp]; (3R)-3-Hydroxyoctadecanoyl-[acyl-carrier protein]; (2E)-Octadecenoyl-[acp]; Hexadecenoyl-[acyl-carrier protein]; Long-chain acyl-[acyl-carrier protein]; n-7 Unsaturated acyl-[acyl-carrier protein]

[Modules complete in this genome]
  beta-Oxidation, acyl-CoA synthesis (M00086)
  Fatty acid biosynthesis, initiation (M00082)
  Fatty acid biosynthesis, elongation (M00083)

[Related pathways]
  Citrate cycle (TCA cycle); Fatty acid degradation; beta-Alanine metabolism; Glycerolipid metabolism; Glycerophospholipid metabolism; Pyruvate metabolism; Lipoic acid metabolism
